One subsystem of Lactobacillus_SEED_model (SizheQiu/LbPtEPS), a genome-scale metabolic model of an organism or community that the file does not name: 4 reactions and 6 genes.
The model file names no subsystems; reactions are grouped by the subsystem or pathway that their identifiers have in BiGG, VMH, KEGG or MetaCyc, so a group may be only a fragment of its pathway.

reaction | equation | compartment | EC | gene rule | PMID
Sedoheptulose 1,7-bisphosphate D-glyceraldehyde-3-phosphate-lyase | Sedoheptulose 1,7-bisphosphate <-> Glycerone-phosphate + D-Erythrose4-phosphate | cytosol_0 | 4.1.2.-, 4.1.2.13 | 1_283 | -
D Fructose 6 phosphate D glyceraldehyde 3 phosphate glycolaldehyde transferase | D-fructose-6-phosphate + Glyceraldehyde3-phosphate <-> D-Xylulose5-phosphate + D-Erythrose4-phosphate | cytosol_0 | 2.2.1.1 | 1_2994 or 1_861 | -
Sedoheptulose 1,7-bisphosphate 1-phosphohydrolase | H2O + Sedoheptulose 1,7-bisphosphate -> Phosphate + Sedoheptulose7-phosphate | cytosol_0 | 3.1.3.11, 3.1.3.37 | 1_2162 | -
D fructose 6 phosphate D erythrose 4 phosphate lyase adding phosphate acetyl phosphate forming | Phosphate + D-fructose-6-phosphate -> H2O + Acetylphosphate + D-Erythrose4-phosphate | cytosol_0 | 4.1.2.22 | 1_3006 or 1_2231 | -

Genes: 1_283, 1_2162, 1_3006, 1_2231, 1_2994, 1_861

Subsystem: Carbon fixation in photosynthetic organisms